Metabolic pathways - Shewanella sp. JNE2 (part 3 of 8)
KEGG pathway shej01100
Organism: Shewanella sp. JNE2 (Prokaryotes > Bacteria > other Gammaproteobacteria > Shewanella)
Genes are placed on KEGG's reference pathway by orthology. The organism may not use every step.

[Ubiquinone biosynthesis, prokaryotes, chorismate (+ polyprenyl-PP) => ubiquinol (module M00117, complete in this genome)]
(4) 2-Polyprenylphenol <=> 2-Polyprenyl-6-hydroxyphenol. 2-Polyprenylphenol + NADPH + H+ + Oxygen <=> 2-Polyprenyl-6-hydroxyphenol + NADP+ + H2O (R08768, EC 1.14.13.240). Catalysed by 2-polyprenylphenol 6-hydroxylase: MZ182_17100.
(5) 2-Polyprenyl-6-hydroxyphenol <=> 2-Polyprenyl-6-methoxyphenol. 2-Polyprenyl-6-hydroxyphenol + S-Adenosyl-L-methionine <=> 2-Polyprenyl-6-methoxyphenol + S-Adenosyl-L-homocysteine (R08769, EC 2.1.1.222). Catalysed by 2-polyprenyl-6-hydroxyphenyl methylase / 3-demethylubiquinone-9 3-methyltransferase: MZ182_10375.
(6) 2-Polyprenyl-6-methoxyphenol <=> 2-Methoxy-6-all-trans-polyprenyl-1,4-benzoquinol. 2-Polyprenyl-6-methoxyphenol + Oxygen <=> 2-Methoxy-6-all-trans-polyprenyl-1,4-benzoquinol + H2O (R12658, EC 1.14.13.-). Catalysed by 2-octaprenyl-6-methoxyphenol hydroxylase: ubiH (MZ182_17105).
(7) 2-Methoxy-6-all-trans-polyprenyl-1,4-benzoquinol <=> 5-Methoxy-2-methyl-3-(all-trans-polyprenyl)benzene-1,4-diol. S-Adenosyl-L-methionine + 2-Methoxy-6-all-trans-polyprenyl-1,4-benzoquinol <=> S-Adenosyl-L-homocysteine + 5-Methoxy-2-methyl-3-(all-trans-polyprenyl)benzene-1,4-diol (R09737, EC 2.1.1.201). Catalysed by demethylmenaquinone methyltransferase / 2-methoxy-6-polyprenyl-1,4-benzoquinol methylase: ubiE.
(8) 5-Methoxy-2-methyl-3-(all-trans-polyprenyl)benzene-1,4-diol <=> 3-Demethylubiquinol. 5-Methoxy-2-methyl-3-(all-trans-polyprenyl)benzene-1,4-diol + Reduced acceptor + Oxygen <=> 3-Demethylubiquinol + Acceptor + H2O (R12067, EC 1.14.99.60). Catalysed by 3-demethoxyubiquinol 3-hydroxylase: MZ182_15490.
(9) 3-Demethylubiquinol <=> Ubiquinol. S-Adenosyl-L-methionine + 3-Demethylubiquinol <=> S-Adenosyl-L-homocysteine + Ubiquinol (R12657, EC 2.1.1.64). Catalysed by 2-polyprenyl-6-hydroxyphenyl methylase / 3-demethylubiquinone-9 3-methyltransferase: MZ182_10375.

[Thiamine biosynthesis, prokaryotes, AIR (+ DXP/tyrosine) => TMP/TPP (module M00127, complete in this genome)]
(1) Sulfur-carrier protein <=> Adenylyl-[sulfur-carrier protein]. Sulfur-carrier protein + ATP <=> Adenylyl-[sulfur-carrier protein] + Diphosphate (R07459, EC 2.7.7.73). Catalysed by sulfur carrier protein ThiS adenylyltransferase: MZ182_09780.
(2) Adenylyl-[sulfur-carrier protein] <=> Thiocarboxy-[sulfur-carrier protein]. [Enzyme]-S-sulfanylcysteine + Adenylyl-[sulfur-carrier protein] + Reduced acceptor <=> AMP + Thiocarboxy-[sulfur-carrier protein] + [Enzyme]-cysteine + Acceptor (R07461, EC 2.8.1.4). Catalysed by tRNA uracil 4-sulfurtransferase: thiI (MZ182_06105).
(3) New starting compound: L-Tyrosine <=> Iminoglycine. L-Tyrosine + S-Adenosyl-L-methionine + Reduced acceptor <=> Iminoglycine + 4-Cresol + 5'-Deoxyadenosine + L-Methionine + Acceptor (R10246, EC 4.1.99.19). Catalysed by 2-iminoacetate synthase: thiH (MZ182_09795).
(4) 1-Deoxy-D-xylulose 5-phosphate + Iminoglycine + Thiocarboxy-[sulfur-carrier protein] <=> 2-[(2R,5Z)-2-Carboxy-4-methylthiazol-5(2H)-ylidene]ethyl phosphate. 1-Deoxy-D-xylulose 5-phosphate + Iminoglycine + Thiocarboxy-[sulfur-carrier protein] <=> 2-[(2R,5Z)-2-Carboxy-4-methylthiazol-5(2H)-ylidene]ethyl phosphate + Sulfur-carrier protein + 2 H2O (R10247, EC 2.8.1.10). Catalysed by thiazole synthase: MZ182_09790.
(5) 2-[(2R,5Z)-2-Carboxy-4-methylthiazol-5(2H)-ylidene]ethyl phosphate <=> 2-(2-Carboxy-4-methylthiazol-5-yl)ethyl phosphate. Reaction R09977. No gene is listed for this step.
(6) New starting compound: Aminoimidazole ribotide <=> 4-Amino-2-methyl-5-(phosphooxymethyl)pyrimidine. Aminoimidazole ribotide + S-Adenosyl-L-methionine <=> 4-Amino-2-methyl-5-(phosphooxymethyl)pyrimidine + 5'-Deoxyadenosine + L-Methionine + Formate + CO (R03472, EC 4.1.99.17). Catalysed by phosphomethylpyrimidine synthase: thiC (MZ182_09770).
(7) 4-Amino-2-methyl-5-(phosphooxymethyl)pyrimidine <=> 4-Amino-5-hydroxymethyl-2-methylpyrimidine diphosphate. ATP + 4-Amino-2-methyl-5-(phosphooxymethyl)pyrimidine <=> ADP + 4-Amino-5-hydroxymethyl-2-methylpyrimidine diphosphate (R04509, EC 2.7.4.7). Catalysed by hydroxymethylpyrimidine kinase / phosphomethylpyrimidine kinase / thiamine-phosphate diphosphorylase: thiE (MZ182_09775).
(8) 4-Amino-5-hydroxymethyl-2-methylpyrimidine diphosphate + 2-(2-Carboxy-4-methylthiazol-5-yl)ethyl phosphate <=> Thiamin monophosphate. 4-Amino-5-hydroxymethyl-2-methylpyrimidine diphosphate + 2-(2-Carboxy-4-methylthiazol-5-yl)ethyl phosphate <=> Thiamin monophosphate + Diphosphate + CO2 (R10712, EC 2.5.1.3). Catalysed by hydroxymethylpyrimidine kinase / phosphomethylpyrimidine kinase / thiamine-phosphate diphosphorylase: thiE.
(9) Thiamin monophosphate <=> Thiamin diphosphate. ATP + Thiamin monophosphate <=> ADP + Thiamin diphosphate (R00617, EC 2.7.4.16). Catalysed by thiamine-monophosphate kinase: thiL (MZ182_14565).

[Deoxyribonucleotide biosynthesis, ADP/GDP/CDP/UDP => dATP/dGTP/dCTP/dUTP (module M00053, complete in this genome)]
(1) ADP <=> dADP. dADP + Thioredoxin disulfide + H2O <=> Thioredoxin + ADP (R02017, EC 1.17.4.1). Catalysed by ribonucleoside-diphosphate reductase alpha chain: nrdA (MZ182_10385); ribonucleoside-diphosphate reductase beta chain: nrdB (MZ182_10390).
(2) dADP <=> dATP. ATP + dADP <=> ADP + dATP (R01137, EC 2.7.4.6). Catalysed by nucleoside-diphosphate kinase: ndk (MZ182_10720).
(3) New starting compound: GDP <=> dGDP. dGDP + Thioredoxin disulfide + H2O <=> GDP + Thioredoxin (R02019, EC 1.17.4.1). Catalysed by ribonucleoside-diphosphate reductase alpha chain: nrdA; ribonucleoside-diphosphate reductase beta chain: nrdB.
(4) dGDP <=> dGTP. ATP + dGDP <=> ADP + dGTP (R01857, EC 2.7.4.6). Catalysed by nucleoside-diphosphate kinase: ndk.
(5) New starting compound: CDP <=> dCDP. dCDP + Thioredoxin disulfide + H2O <=> Thioredoxin + CDP (R02024, EC 1.17.4.1). Catalysed by ribonucleoside-diphosphate reductase alpha chain: nrdA; ribonucleoside-diphosphate reductase beta chain: nrdB.
(6) dCDP <=> dCTP. ATP + dCDP <=> ADP + dCTP (R02326, EC 2.7.4.6). Catalysed by nucleoside-diphosphate kinase: ndk.
(7) New starting compound: UDP <=> dUDP. dUDP + Thioredoxin disulfide + H2O <=> Thioredoxin + UDP (R02018, EC 1.17.4.1). Catalysed by ribonucleoside-diphosphate reductase alpha chain: nrdA; ribonucleoside-diphosphate reductase beta chain: nrdB.
(8) dUDP <=> dUTP. ATP + dUDP <=> ADP + dUTP (R02331, EC 2.7.4.6). Catalysed by nucleoside-diphosphate kinase: ndk.

[Gluconeogenesis, oxaloacetate => fructose-6P (module M00003, complete in this genome)]
(1) Oxaloacetate <=> Phosphoenolpyruvate. ATP + Oxaloacetate <=> ADP + Phosphoenolpyruvate + CO2 (R00341, EC 4.1.1.49). Catalysed by phosphoenolpyruvate carboxykinase (ATP): MZ182_01965.
(2) Phosphoenolpyruvate <=> 2-Phospho-D-glycerate. 2-Phospho-D-glycerate <=> Phosphoenolpyruvate + H2O (R00658, EC 4.2.1.11). Catalysed by enolase 1/2/3: eno (MZ182_14500).
(3) 2-Phospho-D-glycerate <=> 3-Phospho-D-glycerate (R01518, EC 5.4.2.12). Catalysed by 2,3-bisphosphoglycerate-independent phosphoglycerate mutase: gpmM (MZ182_20095).
(4) 3-Phospho-D-glycerate <=> 3-Phospho-D-glyceroyl phosphate. ATP + 3-Phospho-D-glycerate <=> ADP + 3-Phospho-D-glyceroyl phosphate (R01512, EC 2.7.2.3). Catalysed by phosphoglycerate kinase: MZ182_04045.
(5) 3-Phospho-D-glyceroyl phosphate <=> D-Glyceraldehyde 3-phosphate. D-Glyceraldehyde 3-phosphate + Orthophosphate + NAD+ <=> 3-Phospho-D-glyceroyl phosphate + NADH + H+ (R01061, EC 1.2.1.12). Catalysed by glyceraldehyde 3-phosphate dehydrogenase (phosphorylating): gap (MZ182_09590), MZ182_09600.
(6) D-Glyceraldehyde 3-phosphate <=> Glycerone phosphate (R01015, EC 5.3.1.1). Catalysed by triosephosphate isomerase (TIM): tpiA (MZ182_15375).
(7) Glycerone phosphate + D-Glyceraldehyde 3-phosphate <=> D-Fructose 1,6-bisphosphate. D-Fructose 1,6-bisphosphate <=> Glycerone phosphate + D-Glyceraldehyde 3-phosphate (R01068, EC 4.1.2.13). Catalysed by fructose-bisphosphate aldolase, class II: fba (MZ182_04050).
(8) D-Fructose 1,6-bisphosphate <=> D-Fructose 6-phosphate. D-Fructose 1,6-bisphosphate + H2O <=> D-Fructose 6-phosphate + Orthophosphate (R00762, EC 3.1.3.11). Catalysed by fructose-1,6-bisphosphatase I: MZ182_03045.

[Ubiquinone biosynthesis, O2-independent, prokaryotes, chorismate (+ polyprenyl-PP) => ubiquinol (module M00989, complete in this genome)]
(1) Chorismate <=> 4-Hydroxybenzoate. Reaction R01302 (MZ182_19685), as in step 1 of module M00117.
(2) 4-Hydroxybenzoate + all-trans-Polyprenyl diphosphate <=> 4-Hydroxy-3-polyprenylbenzoate. Reaction R05000 (ubiA), as in step 2 of module M00117.
(3) 4-Hydroxy-3-polyprenylbenzoate <=> 2-Polyprenylphenol. Reaction R04985 (ubiD, MZ182_03790), as in step 3 of module M00117.
(4) 2-Polyprenylphenol <=> 2-Polyprenyl-6-hydroxyphenol. 2-Polyprenylphenol + Prephenate + Acceptor <=> 2-Polyprenyl-6-hydroxyphenol + Phenylpyruvate + CO2 + Reduced acceptor (R13439, EC 1.97.1.15). Catalysed by 2-(all-trans-polyprenyl)phenol 6-hydroxylase (prephenate) UbiU: MZ182_14725; 2-(all-trans-polyprenyl)phenol 6-hydroxylase (prephenate) UbiV: MZ182_14730.
(5) 2-Polyprenyl-6-hydroxyphenol <=> 2-Polyprenyl-6-methoxyphenol. Reaction R08769 (MZ182_10375), as in step 5 of module M00117.
(6) 2-Polyprenyl-6-methoxyphenol <=> 2-Methoxy-6-all-trans-polyprenyl-1,4-benzoquinol. 2-Polyprenyl-6-methoxyphenol + Prephenate + Acceptor <=> 2-Methoxy-6-all-trans-polyprenyl-1,4-benzoquinol + Phenylpyruvate + CO2 + Reduced acceptor (R13440, EC 1.97.1.15). Catalysed by 2-(all-trans-polyprenyl)phenol 6-hydroxylase (prephenate) UbiU: MZ182_14725; 2-(all-trans-polyprenyl)phenol 6-hydroxylase (prephenate) UbiV: MZ182_14730.
(7) 2-Methoxy-6-all-trans-polyprenyl-1,4-benzoquinol <=> 5-Methoxy-2-methyl-3-(all-trans-polyprenyl)benzene-1,4-diol. Reaction R09737 (ubiE), as in step 7 of module M00117.
(8) 5-Methoxy-2-methyl-3-(all-trans-polyprenyl)benzene-1,4-diol <=> 3-Demethylubiquinol. 5-Methoxy-2-methyl-3-(all-trans-polyprenyl)benzene-1,4-diol + Prephenate + Acceptor <=> 3-Demethylubiquinol + Phenylpyruvate + CO2 + Reduced acceptor (R13441, EC 1.97.1.15). Catalysed by 2-(all-trans-polyprenyl)phenol 6-hydroxylase (prephenate) UbiU: MZ182_14725; 2-(all-trans-polyprenyl)phenol 6-hydroxylase (prephenate) UbiV: MZ182_14730.
(9) 3-Demethylubiquinol <=> Ubiquinol. Reaction R12657 (MZ182_10375), as in step 9 of module M00117.

[Methylcitrate cycle (module M00982, complete in this genome)]
(1) Oxaloacetate + Propanoyl-CoA <=> 2-Methylcitrate. 2-Methylcitrate + CoA <=> Propanoyl-CoA + Oxaloacetate + H2O (R00931, EC 2.3.3.5). Catalysed by 2-methylcitrate synthase: prpC.
(2) 2-Methylcitrate <=> 2-Methyl-trans-aconitate. 2-Methylcitrate <=> 2-Methyl-trans-aconitate + H2O (R11263, EC 4.2.1.117). Catalysed by 2-methylcitrate dehydratase (2-methyl-trans-aconitate forming): acnD (MZ182_18930).
(3) 2-Methyl-trans-aconitate <=> (Z)-But-2-ene-1,2,3-tricarboxylate (R11264, EC 5.3.3.-). Catalysed by 2-methylaconitate isomerase: prpF (MZ182_18935).
(4) (Z)-But-2-ene-1,2,3-tricarboxylate <=> (2S,3R)-3-Hydroxybutane-1,2,3-tricarboxylate. (2S,3R)-3-Hydroxybutane-1,2,3-tricarboxylate <=> (Z)-But-2-ene-1,2,3-tricarboxylate + H2O (R04425, EC 4.2.1.99). Catalysed by aconitate hydratase 2 / 2-methylisocitrate dehydratase: acnB.
(5) (2S,3R)-3-Hydroxybutane-1,2,3-tricarboxylate <=> Succinate. (2S,3R)-3-Hydroxybutane-1,2,3-tricarboxylate <=> Pyruvate + Succinate (R00409, EC 4.1.3.30). Catalysed by isocitrate/methylisocitrate lyase: aceA (MZ182_05915); methylisocitrate lyase: prpB (MZ182_18920).
(6) Succinate <=> Fumarate. Reaction R02164 (MZ182_18230, sdhA, MZ182_11385, sdhC, sdhD, frdA, MZ182_01070, frdC, frdD, MZ182_18225, MZ182_18235, MZ182_18240), as in step 8 of module M00009.
(7) Fumarate <=> (S)-Malate. Reaction R01082 (MZ182_01045, MZ182_09030), as in step 9 of module M00009.
(8) (S)-Malate <=> Oxaloacetate. Reaction R00342 (mdh), as in step 10 of module M00009.

[Shikimate pathway, phosphoenolpyruvate + erythrose-4P => chorismate (module M00022, complete in this genome)]
(1) Phosphoenolpyruvate + D-Erythrose 4-phosphate <=> 2-Dehydro-3-deoxy-D-arabino-heptonate 7-phosphate. Phosphoenolpyruvate + D-Erythrose 4-phosphate + H2O <=> 2-Dehydro-3-deoxy-D-arabino-heptonate 7-phosphate + Orthophosphate (R01826, EC 2.5.1.54). Catalysed by 3-deoxy-7-phosphoheptulonate synthase: MZ182_05580, MZ182_11255, aroG (MZ182_17235).
(2) 2-Dehydro-3-deoxy-D-arabino-heptonate 7-phosphate <=> 3-Dehydroquinate. 2-Dehydro-3-deoxy-D-arabino-heptonate 7-phosphate <=> 3-Dehydroquinate + Orthophosphate (R03083, EC 4.2.3.4). Catalysed by 3-dehydroquinate synthase: aroB (MZ182_19230).
(3) 3-Dehydroquinate <=> 3-Dehydroshikimate. 3-Dehydroquinate <=> 3-Dehydroshikimate + H2O (R03084, EC 4.2.1.10). Catalysed by 3-dehydroquinate dehydratase II: aroQ (MZ182_17765).
(4) 3-Dehydroshikimate <=> Shikimate. Shikimate + NADP+ <=> 3-Dehydroshikimate + NADPH + H+ (R02413, EC 1.1.1.25). Catalysed by shikimate dehydrogenase: aroE (MZ182_00160).
(5) Shikimate <=> Shikimate 3-phosphate. ATP + Shikimate <=> ADP + Shikimate 3-phosphate (R02412, EC 2.7.1.71). Catalysed by shikimate kinase: aroK (MZ182_19235).
(6) Shikimate 3-phosphate <=> 5-O-(1-Carboxyvinyl)-3-phosphoshikimate. Phosphoenolpyruvate + Shikimate 3-phosphate <=> Orthophosphate + 5-O-(1-Carboxyvinyl)-3-phosphoshikimate (R03460, EC 2.5.1.19). Catalysed by 3-phosphoshikimate 1-carboxyvinyltransferase: aroA (MZ182_10235).
(7) 5-O-(1-Carboxyvinyl)-3-phosphoshikimate <=> Chorismate. 5-O-(1-Carboxyvinyl)-3-phosphoshikimate <=> Chorismate + Orthophosphate (R01714, EC 4.2.3.5). Catalysed by chorismate synthase: aroC (MZ182_12315).

[Pyridoxal phosphate biosynthesis, erythrose-4P => pyridoxal-P (module M00124, complete in this genome)]
(1) D-Erythrose 4-phosphate <=> 4-Phospho-D-erythronate. D-Erythrose 4-phosphate + NAD+ + H2O <=> 4-Phospho-D-erythronate + NADH + H+ (R01825, EC 1.2.1.72). Catalysed by D-erythrose 4-phosphate dehydrogenase: epd (MZ182_04040).
(2) 4-Phospho-D-erythronate <=> 2-Oxo-3-hydroxy-4-phosphobutanoate. 4-Phospho-D-erythronate + NAD+ <=> 2-Oxo-3-hydroxy-4-phosphobutanoate + NADH + H+ (R04210, EC 1.1.1.290). Catalysed by erythronate-4-phosphate dehydrogenase: MZ182_12280.
(3) 2-Oxo-3-hydroxy-4-phosphobutanoate <=> O-Phospho-4-hydroxy-L-threonine. O-Phospho-4-hydroxy-L-threonine + 2-Oxoglutarate <=> 2-Oxo-3-hydroxy-4-phosphobutanoate + L-Glutamate (R05085, EC 2.6.1.52). Catalysed by phosphoserine aminotransferase: serC (MZ182_10365).
(4) O-Phospho-4-hydroxy-L-threonine <=> 2-Amino-3-oxo-4-phosphonooxybutyrate. O-Phospho-4-hydroxy-L-threonine + NAD+ <=> 2-Amino-3-oxo-4-phosphonooxybutyrate + NADH + H+ (R05681, EC 1.1.1.262). Catalysed by 4-hydroxythreonine-4-phosphate dehydrogenase: pdxA (MZ182_04640).
(5) 2-Amino-3-oxo-4-phosphonooxybutyrate <=> 3-Amino-2-oxopropyl phosphate. 2-Amino-3-oxo-4-phosphonooxybutyrate <=> 3-Amino-2-oxopropyl phosphate + CO2 (R07406, EC 1.1.1.262). Catalysed by 4-hydroxythreonine-4-phosphate dehydrogenase: pdxA.
(6) 3-Amino-2-oxopropyl phosphate <=> Pyridoxine phosphate. 3-Amino-2-oxopropyl phosphate + 1-Deoxy-D-xylulose 5-phosphate <=> Pyridoxine phosphate + Orthophosphate + 2 H2O (R05838, EC 2.6.99.2). Catalysed by pyridoxine 5-phosphate synthase: pdxJ (MZ182_05530).
(7) Pyridoxine phosphate <=> Pyridoxal phosphate. Pyridoxine phosphate + Oxygen <=> Hydrogen peroxide + Pyridoxal phosphate (R00278, EC 1.4.3.5). Catalysed by pyridoxamine 5'-phosphate oxidase: pdxH (MZ182_08200).

[UDP-MurNAc biosynthesis, Fru-6P => UDP-MurNAc (module M00995, complete in this genome)]
(1) D-Fructose 6-phosphate <=> D-Glucosamine 6-phosphate. L-Glutamine + D-Fructose 6-phosphate <=> L-Glutamate + D-Glucosamine 6-phosphate (R00768, EC 2.6.1.16). Catalysed by glutamine---fructose-6-phosphate transaminase (isomerizing): glmS (MZ182_20205).
(2) D-Glucosamine 6-phosphate <=> alpha-D-Glucosamine 1-phosphate. alpha-D-Glucosamine 1-phosphate <=> D-Glucosamine 6-phosphate (R02060, EC 5.4.2.10). Catalysed by phosphoglucosamine mutase: glmM (MZ182_13285), glmM (MZ182_15380).
(3) alpha-D-Glucosamine 1-phosphate <=> N-Acetyl-alpha-D-glucosamine 1-phosphate. Acetyl-CoA + alpha-D-Glucosamine 1-phosphate <=> CoA + N-Acetyl-alpha-D-glucosamine 1-phosphate (R05332, EC 2.3.1.157). Catalysed by bifunctional UDP-N-acetylglucosamine pyrophosphorylase / glucosamine-1-phosphate N-acetyltransferase: glmU (MZ182_20220).
(4) N-Acetyl-alpha-D-glucosamine 1-phosphate <=> UDP-N-acetyl-alpha-D-glucosamine. UTP + N-Acetyl-alpha-D-glucosamine 1-phosphate <=> Diphosphate + UDP-N-acetyl-alpha-D-glucosamine (R00416, EC 2.7.7.23). Catalysed by bifunctional UDP-N-acetylglucosamine pyrophosphorylase / glucosamine-1-phosphate N-acetyltransferase: glmU.
(5) UDP-N-acetyl-alpha-D-glucosamine <=> UDP-N-acetyl-3-(1-carboxyvinyl)-D-glucosamine. Phosphoenolpyruvate + UDP-N-acetyl-alpha-D-glucosamine <=> UDP-N-acetyl-3-(1-carboxyvinyl)-D-glucosamine + Orthophosphate (R00660, EC 2.5.1.7). Catalysed by UDP-N-acetylglucosamine 1-carboxyvinyltransferase: murA (MZ182_03335).
(6) UDP-N-acetyl-3-(1-carboxyvinyl)-D-glucosamine <=> UDP-N-acetylmuramate. UDP-N-acetylmuramate + NAD+ <=> UDP-N-acetyl-3-(1-carboxyvinyl)-D-glucosamine + NADH + H+ (R03191, EC 1.3.1.98). Catalysed by UDP-N-acetylmuramate dehydrogenase: murB (MZ182_00715). Alternatively: UDP-N-acetylmuramate + NADP+ <=> UDP-N-acetyl-3-(1-carboxyvinyl)-D-glucosamine + NADPH + H+ (R03192, EC 1.3.1.98). Catalysed by UDP-N-acetylmuramate dehydrogenase: murB.

[Tryptophan biosynthesis, chorismate => tryptophan (module M00023, complete in this genome)]
(1) Chorismate <=> Anthranilate. Chorismate + Ammonia <=> Anthranilate + Pyruvate + H2O (R00985, EC 4.1.3.27). Catalysed by anthranilate synthase component I: MZ182_12075; anthranilate synthase component II: MZ182_12080. Alternatively: Chorismate + L-Glutamine <=> Anthranilate + Pyruvate + L-Glutamate (R00986, EC 4.1.3.27). Catalysed by anthranilate synthase component I: MZ182_12075; anthranilate synthase component II: MZ182_12080.
(2) Anthranilate <=> N-(5-Phospho-D-ribosyl)anthranilate. N-(5-Phospho-D-ribosyl)anthranilate + Diphosphate <=> Anthranilate + 5-Phospho-alpha-D-ribose 1-diphosphate (R01073, EC 2.4.2.18). Catalysed by anthranilate phosphoribosyltransferase: trpD (MZ182_12085).
(3) N-(5-Phospho-D-ribosyl)anthranilate <=> 1-(2-Carboxyphenylamino)-1-deoxy-D-ribulose 5-phosphate (R03509, EC 5.3.1.24). Catalysed by indole-3-glycerol phosphate synthase / phosphoribosylanthranilate isomerase: trpCF (MZ182_12090).
(4) 1-(2-Carboxyphenylamino)-1-deoxy-D-ribulose 5-phosphate <=> Indoleglycerol phosphate. 1-(2-Carboxyphenylamino)-1-deoxy-D-ribulose 5-phosphate <=> Indoleglycerol phosphate + CO2 + H2O (R03508, EC 4.1.1.48). Catalysed by indole-3-glycerol phosphate synthase / phosphoribosylanthranilate isomerase: trpCF.
(5) Indoleglycerol phosphate <=> L-Tryptophan. L-Serine + Indoleglycerol phosphate <=> L-Tryptophan + D-Glyceraldehyde 3-phosphate + H2O (R02722, EC 4.2.1.20). Catalysed by tryptophan synthase alpha chain: trpA (MZ182_12100); tryptophan synthase beta chain: trpB (MZ182_12095).

[Glyoxylate cycle (module M00012, complete in this genome)]
(1) Acetyl-CoA + Oxaloacetate <=> Citrate. Reaction R00351 (MZ182_11405, prpC), as in step 1 of module M00009.
(2) Citrate <=> cis-Aconitate. Reaction R01325 (acnB), as in step 2 of module M00009.
(3) cis-Aconitate <=> Isocitrate. Reaction R01900 (acnB), as in step 2 of module M00009.
(4) Isocitrate <=> Glyoxylate. Isocitrate <=> Succinate + Glyoxylate (R00479, EC 4.1.3.1). Catalysed by isocitrate/methylisocitrate lyase: aceA.
(5) Acetyl-CoA + Glyoxylate <=> (S)-Malate. (S)-Malate + CoA <=> Acetyl-CoA + H2O + Glyoxylate (R00472, EC 2.3.3.9). Catalysed by malate synthase: aceB (MZ182_05910).
(6) (S)-Malate <=> Oxaloacetate. Reaction R00342 (mdh), as in step 10 of module M00009.

[Pyrimidine deoxyribonucleotide biosynthesis, UDP => dTTP (module M00938, complete in this genome)]
(1) UDP <=> dUDP. Reaction R02018 (nrdA, nrdB), as in step 7 of module M00053.
(2) dUDP <=> dUTP. Reaction R02331 (ndk), as in step 8 of module M00053.
(3) dUTP <=> dUMP. dUTP + H2O <=> dUMP + Diphosphate (R02100, EC 3.6.1.23). Catalysed by dUTP diphosphatase: dut (MZ182_01660).
(4) dUMP <=> dTMP. dUMP + 5,10-Methylenetetrahydrofolate <=> Dihydrofolate + dTMP (R02101, EC 2.1.1.45). Catalysed by thymidylate synthase: thyA (MZ182_05450).
(5) dTMP <=> dTDP. ATP + dTMP <=> ADP + dTDP (R02094, EC 2.7.4.9). Catalysed by dTMP kinase: tmk (MZ182_11100).
(6) dTDP <=> dTTP. ATP + dTDP <=> ADP + dTTP (R02093, EC 2.7.4.6). Catalysed by nucleoside-diphosphate kinase: ndk.

[Guanine ribonucleotide biosynthesis, IMP => GDP,GTP (module M00050, complete in this genome)]
(1) IMP <=> Xanthosine 5'-phosphate. IMP + NAD+ + H2O <=> Xanthosine 5'-phosphate + NADH + H+ (R01130, EC 1.1.1.205). Catalysed by IMP dehydrogenase: guaB (MZ182_13905).
(2) Xanthosine 5'-phosphate <=> GMP. ATP + Xanthosine 5'-phosphate + Ammonia <=> AMP + Diphosphate + GMP (R01230, EC 6.3.5.2). Catalysed by GMP synthase (glutamine-hydrolysing): guaA (MZ182_13900), MZ182_16140. Alternatively: ATP + Xanthosine 5'-phosphate + L-Glutamine + H2O <=> AMP + Diphosphate + GMP + L-Glutamate (R01231, EC 6.3.5.2). Catalysed by GMP synthase (glutamine-hydrolysing): guaA, MZ182_16140.
(3) GMP <=> GDP. ATP + GMP <=> ADP + GDP (R00332, EC 2.7.4.8). Catalysed by guanylate kinase: gmk (MZ182_18850).
(4) GDP <=> GTP. ATP + GDP <=> ADP + GTP (R00330, EC 2.7.4.6). Catalysed by nucleoside-diphosphate kinase: ndk.

[Pyrimidine ribonucleotide biosynthesis, UMP => UDP/UTP,CDP/CTP (module M00052, complete in this genome)]
(1) UMP <=> UDP. ATP + UMP <=> ADP + UDP (R00158, EC 2.7.4.22). Catalysed by uridylate kinase: pyrH (MZ182_06455).
(2) UDP <=> UTP. ATP + UDP <=> ADP + UTP (R00156, EC 2.7.4.6). Catalysed by nucleoside-diphosphate kinase: ndk.
(3) UTP <=> CTP. ATP + UTP + Ammonia <=> ADP + Orthophosphate + CTP (R00571, EC 6.3.4.2). Catalysed by CTP synthase: MZ182_14505. Alternatively: ATP + UTP + L-Glutamine + H2O <=> ADP + Orthophosphate + CTP + L-Glutamate (R00573, EC 6.3.4.2). Catalysed by CTP synthase: MZ182_14505.
(4) CTP <=> CDP. ATP + CDP <=> ADP + CTP (R00570, EC 2.7.4.6). Catalysed by nucleoside-diphosphate kinase: ndk.

[Tyrosine degradation, tyrosine => homogentisate (module M00044, complete in this genome)]
(1) L-Tyrosine <=> 3-(4-Hydroxyphenyl)pyruvate. L-Tyrosine + 2-Oxoglutarate <=> 3-(4-Hydroxyphenyl)pyruvate + L-Glutamate (R00734, EC 2.6.1.1, 2.6.1.57, 2.6.1.9). Catalysed by aspartate aminotransferase: MZ182_10240; histidinol-phosphate aminotransferase: hisC; aromatic-amino-acid transaminase: MZ182_09885.
(2) 3-(4-Hydroxyphenyl)pyruvate <=> Homogentisate. 3-(4-Hydroxyphenyl)pyruvate + Oxygen <=> Homogentisate + CO2 (R02521, EC 1.13.11.27). Catalysed by 4-hydroxyphenylpyruvate dioxygenase: hppD (MZ182_08310).
(3) Homogentisate <=> 4-Maleylacetoacetate. Homogentisate + Oxygen <=> 4-Maleylacetoacetate (R02519, EC 1.13.11.5). Catalysed by homogentisate 1,2-dioxygenase: MZ182_08315.
(4) 4-Maleylacetoacetate <=> 4-Fumarylacetoacetate (R03181, EC 5.2.1.2). Catalysed by maleylacetoacetate isomerase: maiA (MZ182_06645).
(5) 4-Fumarylacetoacetate <=> Acetoacetate + Fumarate. Acetoacetate + Fumarate <=> 4-Fumarylacetoacetate + H2O (R01364, EC 3.7.1.2). Catalysed by fumarylacetoacetate (FAA) hydrolase: MZ182_06640.

[NAD biosynthesis, aspartate => quinolinate => NAD (module M00115, complete in this genome)]
(1) L-Aspartate <=> Iminoaspartate. L-Aspartate + Oxygen <=> Iminoaspartate + Hydrogen peroxide (R00481, EC 1.4.3.16). Catalysed by L-aspartate oxidase: nadB (MZ182_05480).
(2) Iminoaspartate <=> Quinolinate. Quinolinate + 2 H2O + Orthophosphate <=> Iminoaspartate + Glycerone phosphate (R04292, EC 2.5.1.72). Catalysed by quinolinate synthase: nadA (MZ182_09585).
(3) Quinolinate <=> Nicotinate D-ribonucleotide. Nicotinate D-ribonucleotide + Diphosphate + CO2 <=> Quinolinate + 5-Phospho-alpha-D-ribose 1-diphosphate (R03348, EC 2.4.2.19). Catalysed by nicotinate-nucleotide pyrophosphorylase (carboxylating): nadC (MZ182_18140).
(4) Nicotinate D-ribonucleotide <=> Deamino-NAD+. ATP + Nicotinate D-ribonucleotide <=> Diphosphate + Deamino-NAD+ (R03005, EC 2.7.7.18). Catalysed by nicotinate-nucleotide adenylyltransferase: nadD (MZ182_15555).
(5) Deamino-NAD+ <=> NAD+. ATP + Deamino-NAD+ + Ammonia <=> AMP + Diphosphate + NAD+ (R00189, EC 6.3.1.5). Catalysed by NAD+ synthase: nadE (MZ182_11515).

[Coenzyme A biosynthesis, pantothenate => CoA (module M00120, complete in this genome)]
(1) Pantothenate <=> D-4'-Phosphopantothenate. ATP + Pantothenate <=> ADP + D-4'-Phosphopantothenate (R03018, EC 2.7.1.33). Catalysed by type I pantothenate kinase: coaA (MZ182_00725).
(2) D-4'-Phosphopantothenate <=> (R)-4'-Phosphopantothenoyl-L-cysteine. CTP + D-4'-Phosphopantothenate + L-Cysteine <=> CMP + Diphosphate + (R)-4'-Phosphopantothenoyl-L-cysteine (R04231, EC 6.3.2.5). Catalysed by phosphopantothenoylcysteine decarboxylase / phosphopantothenate---cysteine ligase: coaBC (MZ182_01665).
(3) (R)-4'-Phosphopantothenoyl-L-cysteine <=> Pantetheine 4'-phosphate. (R)-4'-Phosphopantothenoyl-L-cysteine <=> Pantetheine 4'-phosphate + CO2 (R03269, EC 4.1.1.36). Catalysed by phosphopantothenoylcysteine decarboxylase / phosphopantothenate---cysteine ligase: coaBC.
(4) Pantetheine 4'-phosphate <=> Dephospho-CoA. ATP + Pantetheine 4'-phosphate <=> Diphosphate + Dephospho-CoA (R03035, EC 2.7.7.3). Catalysed by pantetheine-phosphate adenylyltransferase: coaD (MZ182_00330).
(5) Dephospho-CoA <=> CoA. ATP + Dephospho-CoA <=> ADP + CoA (R00130, EC 2.7.1.24). Catalysed by dephospho-CoA kinase: coaE (MZ182_18165).

[Biotin biosynthesis, pimeloyl-ACP/CoA => biotin (module M00123, complete in this genome)]
(1) Pimeloyl-[acyl-carrier protein] <=> 8-Amino-7-oxononanoate. Pimeloyl-[acyl-carrier protein] + L-Alanine <=> 8-Amino-7-oxononanoate + Acyl-carrier protein + CO2 (R10124, EC 2.3.1.47). Catalysed by 8-amino-7-oxononanoate synthase: MZ182_11760.
(2) New starting compound: Pimeloyl-CoA <=> 8-Amino-7-oxononanoate. Pimeloyl-CoA + L-Alanine <=> 8-Amino-7-oxononanoate + CoA + CO2 (R03210, EC 2.3.1.47). Catalysed by 8-amino-7-oxononanoate synthase: MZ182_11760.
(3) 8-Amino-7-oxononanoate <=> 7,8-Diaminononanoate. S-Adenosyl-L-methionine + 8-Amino-7-oxononanoate <=> S-Adenosyl-4-methylthio-2-oxobutanoate + 7,8-Diaminononanoate (R03231, EC 2.6.1.62). Catalysed by adenosylmethionine---8-amino-7-oxononanoate aminotransferase: bioA (MZ182_11770).
(4) 7,8-Diaminononanoate <=> Dethiobiotin. ATP + 7,8-Diaminononanoate + CO2 <=> ADP + Orthophosphate + Dethiobiotin (R03182, EC 6.3.3.3). Catalysed by dethiobiotin synthetase: bioD (MZ182_11750).
(5) Dethiobiotin <=> Biotin. Dethiobiotin + Sulfur donor + 2 S-Adenosyl-L-methionine + 2 e- + 2 H+ <=> Biotin + 2 L-Methionine + 2 5'-Deoxyadenosine (R01078, EC 2.8.1.6). Catalysed by biotin synthase: bioB (MZ182_11765).

[Molybdenum cofactor biosynthesis, GTP => molybdenum cofactor (module M00880, complete in this genome)]
(1) GTP <=> (8S)-3',8-Cyclo-7,8-dihydroguanosine 5'-triphosphate. GTP + S-Adenosyl-L-methionine + Reduced acceptor <=> (8S)-3',8-Cyclo-7,8-dihydroguanosine 5'-triphosphate + 5'-Deoxyadenosine + L-Methionine + Acceptor (R09394, EC 4.1.99.22). Catalysed by GTP 3',8-cyclase: moaA (MZ182_00350), moaA (MZ182_01225).
(2) (8S)-3',8-Cyclo-7,8-dihydroguanosine 5'-triphosphate <=> Precursor Z. (8S)-3',8-Cyclo-7,8-dihydroguanosine 5'-triphosphate + H2O <=> Precursor Z + Diphosphate (R11372, EC 4.6.1.17). Catalysed by cyclic pyranopterin monophosphate synthase: moaC (MZ182_01230).
(3) Precursor Z <=> Molybdopterin. Precursor Z + 2 Thiocarboxy-[sulfur-carrier protein] <=> Molybdopterin + 2 Sulfur-carrier protein (R09395, EC 2.8.1.12). Catalysed by molybdopterin synthase catalytic subunit: moaE (MZ182_01240).
(4) Molybdopterin <=> Adenylated molybdopterin. ATP + Molybdopterin <=> Diphosphate + Adenylated molybdopterin (R09726, EC 2.7.7.75). Catalysed by molybdopterin adenylyltransferase: mog (MZ182_20030).
(5) Adenylated molybdopterin <=> Molybdoenzyme molybdenum cofactor. Adenylated molybdopterin + Molybdate <=> Molybdoenzyme molybdenum cofactor + AMP + H2O (R09735, EC 2.10.1.1). Catalysed by molybdopterin molybdotransferase: MZ182_00355, moeA (MZ182_19660).

[Adenine ribonucleotide biosynthesis, IMP => ADP,ATP (module M00049, complete in this genome)]
(1) IMP <=> N6-(1,2-Dicarboxyethyl)-AMP. GTP + IMP + L-Aspartate <=> GDP + Orthophosphate + N6-(1,2-Dicarboxyethyl)-AMP (R01135, EC 6.3.4.4). Catalysed by adenylosuccinate synthase: MZ182_03380, MZ182_14685.
(2) N6-(1,2-Dicarboxyethyl)-AMP <=> AMP. N6-(1,2-Dicarboxyethyl)-AMP <=> Fumarate + AMP (R01083, EC 4.3.2.2). Catalysed by adenylosuccinate lyase: purB.
(3) AMP <=> ADP. ATP + AMP <=> 2 ADP (R00127, EC 2.7.4.3). Catalysed by adenylate kinase: adk (MZ182_11530).
(4) ADP <=> ATP. ATP + NDP <=> ADP + Nucleoside triphosphate (R00331, EC 2.7.4.6). Catalysed by nucleoside-diphosphate kinase: ndk.

[CMP-KDO biosynthesis, ribulose-5P => CMP-KDO (module M00063, complete in this genome)]
(1) D-Ribulose 5-phosphate <=> D-Arabinose 5-phosphate. D-Arabinose 5-phosphate <=> D-Ribulose 5-phosphate (R01530, EC 5.3.1.13). Catalysed by arabinose-5-phosphate isomerase: MZ182_03300.
(2) D-Arabinose 5-phosphate <=> 3-Deoxy-D-manno-octulosonate 8-phosphate. 3-Deoxy-D-manno-octulosonate 8-phosphate + Orthophosphate <=> Phosphoenolpyruvate + D-Arabinose 5-phosphate + H2O (R03254, EC 2.5.1.55). Catalysed by 2-dehydro-3-deoxyphosphooctonate aldolase (KDO 8-P synthase): kdsA (MZ182_03695).
(3) 3-Deoxy-D-manno-octulosonate 8-phosphate <=> 3-Deoxy-D-manno-octulosonate. 3-Deoxy-D-manno-octulosonate 8-phosphate + H2O <=> 3-Deoxy-D-manno-octulosonate + Orthophosphate (R03350, EC 3.1.3.45). Catalysed by 3-deoxy-D-manno-octulosonate 8-phosphate phosphatase (KDO 8-P phosphatase): kdsC (MZ182_03295).
(4) 3-Deoxy-D-manno-octulosonate <=> CMP-3-deoxy-D-manno-octulosonate. CTP + 3-Deoxy-D-manno-octulosonate <=> Diphosphate + CMP-3-deoxy-D-manno-octulosonate (R03351, EC 2.7.7.38). Catalysed by 3-deoxy-manno-octulosonate cytidylyltransferase (CMP-KDO synthetase): kdsB (MZ182_10655).

[C1-unit interconversion, prokaryotes (module M00140, complete in this genome)]
(1) Tetrahydrofolate <=> 5,10-Methylenetetrahydrofolate. 5,10-Methylenetetrahydrofolate + Glycine + H2O <=> Tetrahydrofolate + L-Serine (R00945, EC 2.1.2.1). Catalysed by glycine hydroxymethyltransferase: MZ182_14600.
(2) 5,10-Methylenetetrahydrofolate <=> 5,10-Methenyltetrahydrofolate. 5,10-Methylenetetrahydrofolate + NADP+ <=> 5,10-Methenyltetrahydrofolate + NADPH (R01220, EC 1.5.1.5). Catalysed by methylenetetrahydrofolate dehydrogenase (NADP+) / methenyltetrahydrofolate cyclohydrolase: folD (MZ182_07200).
